iCHO3K_cho_generic_unblocked (LewisLabUCSD/iCHO3K): Ubiquinone synthesis
Organism: an organism or community that the file does not name
4 reactions and 4 genes.
The model file names no subsystems; reactions are grouped by the subsystem or pathway that their identifiers have in BiGG, VMH, KEGG or MetaCyc, so a group may be only a fragment of its pathway.

1. HMR 6907
   2-decaprenyl-6-methoxyphenol + 3 H+ + NADPH + o2 → 2-methoxy-6-all trans-decaprenyl-2-methoxy-1,4-benzoquinol + h2o + NADP+  (mitochondrion)
   Genes: 100751162

2. 2-Methoxy-6-Polyprenyl-1, 4-Benzoquinol Methylase
   2-methoxy-6-all trans-decaprenyl-2-methoxy-1,4-benzoquinol + s-adenosyl-l-methionine → 6-methoxy-3-methyl-2-all-trans-decaprenyl-1,4-benzoquinol + s-adenosyl-l-homocysteine + H+  (mitochondrion)
   Genes: 100750776

3. HMR 6909
   6-methoxy-3-methyl-2-all-trans-decaprenyl-1,4-benzoquinol + H+ + NADPH + o2 → 3-demethylubiquinol-10 + h2o + NADP+  (mitochondrion)
   Genes: 100762279

4. 3-Demethylubiquinol 3-O-Methyltransferase
   3-demethylubiquinol-10 + s-adenosyl-l-methionine → s-adenosyl-l-homocysteine + 3 H+ + ubiquinol-10  (mitochondrion)
   Genes: 100763494

Genes: 100751162, 100750776, 100762279, 100763494